folate transformations II in Granulicatella elegans ATCC 700633
Subsystem of Generated by homology with MetaCyc database (JunGeng/Microbiota-D3), a genome-scale metabolic model of Granulicatella elegans ATCC 700633. It holds 5 reactions and 4 genes.

1. formate--tetrahydrofolate ligase;formate:tetrahydrofolate ligase;formyltetrahydrofolate synthetase;formate:tetrahydropteroylpolyglutamate ligase;formate-tetrahydrofolate ligase, EC 6.3.4.3
   ATP + formate + H4PteGlun <=> ADP + FORMYL-THF-GLU-N + phosphate  (system)
   Genes: WP_006702470.1
   Rhea 20224; KEGG R00943

2. methenyl tetrahydrofolate cyclohydrolase;methenyltetrahydrofolate cyclohydrolase;5,10-methenyltetrahydrofolate 5-hydrolase (decyclizing);5,10-methenyl-tetrahydropteroyl-[gamma-Glu] 5-hydrolase (decyclizing), EC 3.5.4.9
   5-10-METHENYL-THF-GLU-N + H2O <=> FORMYL-THF-GLU-N + H+  (system)
   Genes: WP_006702547.1
   Rhea 23703; KEGG R01655

3. 5,10-methylenetetrahydrofolate reductase;methylene tetrahydrofolate reductase, EC 1.5.1.20
   (-)CH2H4folate + NADH + H+ => 5-METHYL-THF-GLU-N + NAD+  (system)
   Genes: WP_006703719.1
   KEGG R07168

4. dTMP synthase;thymidylate synthase;5,10-methylenetetrahydrofolate:dUMP C-methyltransferase, EC 2.1.1.45
   dUMP + (-)CH2H4folate => DIHYDROFOLATE-GLU-N + dTMP  (system)
   Genes: WP_006702472.1
   Rhea 12105; KEGG R02101

5. NADP-dependent methylene tetrahydrofolate dehydrogenase;NADP+-dependent methylenetetrahydrofolate dehydrogenase;NADP-dependent methylenetetrahydrofolate dehydrogenase;5,10-methylenetetrahydrofolate:NADP+ oxidoreductase, EC 1.5.1.5
   (-)CH2H4folate + NADP+ <=> 5-10-METHENYL-THF-GLU-N + NADPH  (system)
   Genes: WP_006702547.1
   Rhea 22815; KEGG R01220